Pentose phosphate pathway in Carboxydothermus hydrogenoformans
Subsystem of Carboxydothermus hydrogenoformans Z-2901 SEED model (ModelSEED/ProjectNotebooks), a genome-scale metabolic model of Carboxydothermus hydrogenoformans. It holds 4 reactions and 4 genes.

1. Sedoheptulose-7-phosphate:D-glyceraldehyde-3-phosphate, EC 2.2.1.2
   Glyceraldehyde3-phosphate + Sedoheptulose7-phosphate ⇌ D-fructose-6-phosphate + D-Erythrose4-phosphate  (cytosol)
   Genes: peg.817

2. D-Fructose 6-phosphate:D-glyceraldehyde-3-phosphate glycolaldehyde, EC 2.2.1.1
   D-fructose-6-phosphate + Glyceraldehyde3-phosphate ⇌ D-Xylulose5-phosphate + D-Erythrose4-phosphate  (cytosol)
   Genes: peg.947 and peg.948

3. D-Ribulose-5-phosphate 3-epimerase, EC 5.1.3.1
   D-Ribulose5-phosphate ⇌ D-Xylulose5-phosphate  (cytosol)
   Genes: peg.28

4. Sedoheptulose-7-phosphate:D-glyceraldehyde-3-phosphate, EC 2.2.1.1
   Glyceraldehyde3-phosphate + Sedoheptulose7-phosphate ⇌ ribose-5-phosphate + D-Xylulose5-phosphate  (cytosol)
   Genes: peg.947 and peg.948

Genes: peg.947, peg.948, peg.817, peg.28